Butanoate metabolism in an organism or community that the file does not name
Subsystem of 5C01 (sirno/niche_expansion_data), a genome-scale metabolic model of an organism or community that the file does not name. It holds 5 reactions and 3 genes.
The model file names no subsystems; reactions are grouped by the subsystem or pathway that their identifiers have in BiGG, VMH, KEGG or MetaCyc, so a group may be only a fragment of its pathway.

1. Acetoin dehydrogenase (ACTD), EC 1.1.1.303
   NAD+ + R Acetoin => H+ + NADH + Diacetyl  (cytosol)
   Genes: SEED_fig_1060_9_peg_1270

2. Acetoin dehydrogenase (ACTDa)
   NADP+ + R Acetoin => H+ + NADPH + Diacetyl  (cytosol)
   Genes: SEED_fig_1060_9_peg_1270

3. Butyrate kinase (BUTKr), EC 2.7.2.7
   ATP + Butyrate (n-C4:0) => ADP + Butanoyl phosphate  (cytosol)

4. Phosphate butyryltransferase (PBUTT), EC 2.3.1.19
   Butanoyl-CoA + Phosphate <=> CoA + Butanoyl phosphate  (cytosol)
   Genes: SEED_fig_1060_9_peg_385

5. HCO3 equilibration reaction (HCO3E), EC 4.2.1.1
   CO2 + H2O <=> H+ + Bicarbonate  (cytosol)
   Genes: SEED_fig_1060_9_peg_179 (can also be spontaneous)